Cardiolipin Biosynthesis CL(15:0/16:0/18:2(9Z,12Z)/18:2(9Z,12Z)) (SMP0097824, PW098847)

Organism: Drosophila melanogaster
Category: Metabolic

Description:
Cardiolipin (CL) is an important component of the inner mitochondrial membrane where it constitutes about 20% of the total lipid composition. It is essential for the optimal function of numerous enzymes that are involved in mitochondrial energy metabolism (Wikipedia). Cardiolipin biosynthesis occurs mainly in the mitochondria, but there also exists an alternative synthesis route for CDP-diacylglycerol that takes place in the endoplasmic reticulum. This second route may supplement this pathway. All membrane-localized enzymes are coloured dark green in the image. First, dihydroxyacetone phosphate (or glycerone phosphate) from glycolysis is used by the cytosolic enzyme glycerol-3-phosphate dehydrogenase [NAD(+)] to synthesize sn-glycerol 3-phosphate. Second, the mitochondrial outer membrane enzyme glycerol-3-phosphate acyltransferase esterifies an acyl-group to the sn-1 position of sn-glycerol 3-phosphate to form 1-acyl-sn-glycerol 3-phosphate (lysophosphatidic acid or LPA). Third, the enzyme 1-acyl-sn-glycerol-3-phosphate acyltransferase converts LPA into phosphatidic acid (PA or 1,2-diacyl-sn-glycerol 3-phosphate) by esterifying an acyl-group to the sn-2 position of the glycerol backbone. PA is then transferred to the inner mitochondrial membrane to continue cardiolipin synthesis. Fourth, magnesium-dependent phosphatidate cytidylyltransferase catalyzes the conversion of PA into CDP-diacylglycerol. Fifth, CDP-diacylglycerol--glycerol-3-phosphate 3-phosphatidyltransferase synthesizes phosphatidylglycerophosphate (PGP). Sixth, phosphatidylglycerophosphatase and protein-tyrosine phosphatase dephosphorylates PGP to form phosphatidylglycerol (PG). Last, cardiolipin synthase catalyzes the synthesis of cardiolipin by transferring a phosphatidyl group from a second CDP-diacylglycerol to PG. It requires a divalent metal cation cofactor.

Reactions and transport:
1. NADH + Dihydroxyacetone phosphate + Hydrogen Ion => NAD + Glycerol 3-phosphate; catalyst: Glycerol-3-phosphate dehydrogenase [NAD(+)], cytoplasmic (Gpdh)
2. Pentadecanoyl-CoA + Glycerol 3-phosphate => Coenzyme A + LPA(15:0/0:0); catalyst: BcDNA.GH07066 (mino)
3. Palmityl-CoA + LPA(15:0/0:0) => Coenzyme A + PA(15:0/16:0); catalyst: 1-acyl-sn-glycerol-3-phosphate acyltransferase (Agpat1)
4. Transport: PA(15:0/16:0) [Mitochondrial Outer Membrane] => PA(15:0/16:0) [Mitochondrial Inner Membrane]
5. Cytidine triphosphate + PA(15:0/16:0) => CDP-DG(15:0/16:0) + Pyrophosphate; catalyst: Phosphatidate cytidylyltransferase (CdsA-RA); EC 2.7.7.41
6. CDP-DG(15:0/16:0) + Glycerol 3-phosphate => Cytidine monophosphate + PGP(15:0/16:0); catalyst: CDP-diacylglycerol--glycerol-3-phosphate 3-phosphatidyltransferase (PL D); EC 2.7.8.5
7. PGP(15:0/16:0) + Water => PG(15:0/16:0) + Phosphate; catalyst: Phosphatidylglycerophosphatase and protein-tyrosine phosphatase 1 (PTPMT1)
8. PG(15:0/16:0) + CDP-DG(18:2(9Z,12Z)/18:2(9Z,12Z)) => Cytidine monophosphate + CL(15:0/16:0/18:2(9Z,12Z)/18:2(9Z,12Z)); catalyst: Probable cardiolipin synthase (CMP-forming) (CLS)

Linked pathways:
Glycolysis via Dihydroxyacetone phosphate

Proteins:
Phosphatidate cytidylyltransferase (CdsA-RA, B6IDT4); BcDNA.GH07066 (mino, Q9Y137); 1-acyl-sn-glycerol-3-phosphate acyltransferase (Agpat1, Q9VYJ4); Glycerol-3-phosphate dehydrogenase [NAD(+)], cytoplasmic (Gpdh, Q9VML0); CDP-diacylglycerol--glycerol-3-phosphate 3-phosphatidyltransferase (PL D, Q9VE36); Phosphatidylglycerophosphatase and protein-tyrosine phosphatase 1 (PTPMT1, Q9VCI6); Probable cardiolipin synthase (CMP-forming) (CLS, Q9VBN4)

Metabolites:
CDP-DG(15:0/16:0); CDP-DG(18:2(9Z,12Z)/18:2(9Z,12Z)); CL(15:0/16:0/18:2(9Z,12Z)/18:2(9Z,12Z)); Coenzyme A; Cytidine monophosphate; Cytidine triphosphate; Dihydroxyacetone phosphate; Glycerol 3-phosphate; Hydrogen Ion; LPA(15:0/0:0); NAD; NADH; PA(15:0/16:0); PG(15:0/16:0); PGP(15:0/16:0); Palmityl-CoA; Pentadecanoyl-CoA; Phosphate; Pyrophosphate; Water